Pathway: 2-Oxocarboxylic acid metabolism - Vibrio parahaemolyticus UCM-V493
KEGG pathway vph01210
Organism: Vibrio parahaemolyticus UCM-V493 (Prokaryotes > Bacteria > other Gammaproteobacteria > Vibrio)
The steps and any description are KEGG's general ones. This genome's genes are matched to them by orthology.
Class: Pathway map

2-Oxocarboxylic acids, also called 2-oxo acids and alpha-keto acids, are the most elementary set of metabolites that includes pyruvate (2-oxopropanoate), 2-oxobutanoate, oxaloacetate (2-oxosuccinate) and 2-oxoglutarate. This diagram illustrates the architecture of chain extension and modification reaction modules for 2-oxocarboxylic acids. The chain extension module RM001 is a tricarboxylic pathway where acetyl-CoA derived carbon is used to extend the chain length by one. The chain modification modules RM002 (including RM032) and RM033, together with a reductive amination step (RC00006 or RC00036), generate basic and branched-chain amino acids, respectively. The modification module RM030 is used in the biosynthesis of glucosinolates, a class of plant secondary metabolites, for conversion to oxime followed by addition of thio-glucose moiety. Furthermore, the chain extension from 2-oxoadipate to 2-oxosuberate is followed by coenzyme B biosynthesis in methonogenic archaea.

Valine/isoleucine biosynthesis, pyruvate => valine / 2-oxobutanoate => isoleucine (module M00019, complete in this genome):
1) Pyruvate => (S)-2-Acetolactate. (S)-2-Acetolactate + CO2 <=> 2 Pyruvate (R00226, EC 2.2.1.6). Catalysed by acetolactate synthase I/II/III large subunit: VPUCM_0373, VPUCM_3140; acetolactate synthase I/III small subunit: VPUCM_0374; acetolactate synthase II small subunit: VPUCM_3141.
2) (S)-2-Acetolactate <=> 3-Hydroxy-3-methyl-2-oxobutanoic acid (R05071, EC 1.1.1.86). Catalysed by ketol-acid reductoisomerase: VPUCM_0036.
3) 3-Hydroxy-3-methyl-2-oxobutanoic acid => (R)-2,3-Dihydroxy-3-methylbutanoate. (R)-2,3-Dihydroxy-3-methylbutanoate + NADP+ <=> 3-Hydroxy-3-methyl-2-oxobutanoic acid + NADPH + H+ (R04440, EC 1.1.1.86). Catalysed by ketol-acid reductoisomerase: VPUCM_0036.
  Alternative to steps 2-3: (S)-2-Acetolactate => (R)-2,3-Dihydroxy-3-methylbutanoate. (R)-2,3-Dihydroxy-3-methylbutanoate + NADP+ <=> (S)-2-Acetolactate + NADPH + H+ (R04439, EC 1.1.1.86). Catalysed by ketol-acid reductoisomerase: VPUCM_0036.
4) (R)-2,3-Dihydroxy-3-methylbutanoate => 3-Methyl-2-oxobutanoic acid. (R)-2,3-Dihydroxy-3-methylbutanoate <=> 3-Methyl-2-oxobutanoic acid + H2O (R04441, EC 4.2.1.9). Catalysed by dihydroxy-acid dehydratase: VPUCM_3143.
5) 3-Methyl-2-oxobutanoic acid <=> L-Valine. L-Valine + 2-Oxoglutarate <=> 3-Methyl-2-oxobutanoic acid + L-Glutamate (R01214, EC 2.6.1.42). Catalysed by branched-chain amino acid aminotransferase: VPUCM_3142.
6) New starting compound: 2-Oxobutanoate => (S)-2-Aceto-2-hydroxybutanoate. Pyruvate + 2-Oxobutanoate <=> (S)-2-Aceto-2-hydroxybutanoate + CO2 (R08648, EC 2.2.1.6). Catalysed by acetolactate synthase I/II/III large subunit: VPUCM_0373, VPUCM_3140; acetolactate synthase I/III small subunit: VPUCM_0374; acetolactate synthase II small subunit: VPUCM_3141.
7) (S)-2-Aceto-2-hydroxybutanoate <=> (R)-3-Hydroxy-3-methyl-2-oxopentanoate (R05069, EC 1.1.1.86). Catalysed by ketol-acid reductoisomerase: VPUCM_0036.
8) (R)-3-Hydroxy-3-methyl-2-oxopentanoate => (R)-2,3-Dihydroxy-3-methylpentanoate. (R)-2,3-Dihydroxy-3-methylpentanoate + NADP+ <=> (R)-3-Hydroxy-3-methyl-2-oxopentanoate + NADPH + H+ (R05068, EC 1.1.1.86). Catalysed by ketol-acid reductoisomerase: VPUCM_0036.
9) (R)-2,3-Dihydroxy-3-methylpentanoate => (S)-3-Methyl-2-oxopentanoic acid. (R)-2,3-Dihydroxy-3-methylpentanoate <=> (S)-3-Methyl-2-oxopentanoic acid + H2O (R05070, EC 4.2.1.9). Catalysed by dihydroxy-acid dehydratase: VPUCM_3143.
10) (S)-3-Methyl-2-oxopentanoic acid <=> L-Isoleucine. L-Isoleucine + 2-Oxoglutarate <=> (S)-3-Methyl-2-oxopentanoic acid + L-Glutamate (R02199, EC 2.6.1.42). Catalysed by branched-chain amino acid aminotransferase: VPUCM_3142.

Citrate cycle, first carbon oxidation, oxaloacetate => 2-oxoglutarate (module M00010, complete in this genome):
1) Oxaloacetate + Acetyl-CoA => Citrate. Citrate + CoA <=> Acetyl-CoA + H2O + Oxaloacetate (R00351, EC 2.3.3.1, 2.3.3.5). Catalysed by citrate synthase: VPUCM_2382; 2-methylcitrate synthase: VPUCM_1727.
2) Citrate => Isocitrate. Citrate <=> cis-Aconitate + H2O (R01325, EC 4.2.1.3). Catalysed by aconitate hydratase 2 / 2-methylisocitrate dehydratase: VPUCM_2585. Then: Isocitrate <=> cis-Aconitate + H2O (R01900, EC 4.2.1.3). Catalysed by aconitate hydratase 2 / 2-methylisocitrate dehydratase: VPUCM_2585. Alternatively: Citrate <=> Isocitrate (R01324, EC 4.2.1.3). Catalysed by aconitate hydratase 2 / 2-methylisocitrate dehydratase: VPUCM_2585.
3) Isocitrate => 2-Oxoglutarate. Isocitrate + NADP+ <=> Oxalosuccinate + NADPH + H+ (R01899, EC 1.1.1.42). Catalysed by isocitrate dehydrogenase: VPUCM_2197. Then: Oxalosuccinate <=> 2-Oxoglutarate + CO2 (R00268, EC 1.1.1.42). Catalysed by isocitrate dehydrogenase: VPUCM_2197. Alternatively: Isocitrate + NADP+ <=> 2-Oxoglutarate + CO2 + NADPH + H+ (R00267, EC 1.1.1.42). Catalysed by isocitrate dehydrogenase: VPUCM_2197.

Ornithine biosynthesis, glutamate => ornithine (module M00028, complete in this genome):
1) L-Glutamate => N-Acetyl-L-glutamate. Acetyl-CoA + L-Glutamate <=> CoA + N-Acetyl-L-glutamate (R00259, EC 2.3.1.1). Catalysed by argininosuccinate lyase / amino-acid N-acetyltransferase: VPUCM_2858; amino-acid N-acetyltransferase: VPUCM_0868; N-acetylglutamate synthase: VPUCM_1403.
2) N-Acetyl-L-glutamate => N-Acetyl-L-glutamate 5-phosphate. ATP + N-Acetyl-L-glutamate <=> ADP + N-Acetyl-L-glutamate 5-phosphate (R02649, EC 2.7.2.8). Catalysed by acetylglutamate kinase: VPUCM_2860.
3) N-Acetyl-L-glutamate 5-phosphate => N-Acetyl-L-glutamate 5-semialdehyde. N-Acetyl-L-glutamate 5-semialdehyde + Orthophosphate + NADP+ <=> N-Acetyl-L-glutamate 5-phosphate + NADPH + H+ (R03443, EC 1.2.1.38). Catalysed by N-acetyl-gamma-glutamyl-phosphate reductase: VPUCM_2861.
4) N-Acetyl-L-glutamate 5-semialdehyde => N-Acetylornithine. N-Acetylornithine + 2-Oxoglutarate <=> N-Acetyl-L-glutamate 5-semialdehyde + L-Glutamate (R02283, EC 2.6.1.11). Catalysed by acetylornithine/N-succinyldiaminopimelate aminotransferase: VPUCM_2896.
5) N-Acetylornithine => L-Ornithine. N-Acetylornithine + H2O <=> Acetate + L-Ornithine (R00669, EC 3.5.1.16). Catalysed by acetylornithine deacetylase: VPUCM_2862.

Leucine biosynthesis, 2-oxoisovalerate => 2-oxoisocaproate (module M00432, complete in this genome):
1) 3-Methyl-2-oxobutanoic acid + Acetyl-CoA => alpha-Isopropylmalate. alpha-Isopropylmalate + CoA <=> Acetyl-CoA + 3-Methyl-2-oxobutanoic acid + H2O (R01213, EC 2.3.3.13). Catalysed by 2-isopropylmalate synthase: VPUCM_0367, VPUCM_21195.
2) alpha-Isopropylmalate => (2R,3S)-3-Isopropylmalate. alpha-Isopropylmalate <=> 2-Isopropylmaleate + H2O (R03968, EC 4.2.1.33). Catalysed by 3-isopropylmalate/(R)-2-methylmalate dehydratase large subunit: VPUCM_0365; 3-isopropylmalate/(R)-2-methylmalate dehydratase small subunit: VPUCM_0364. Then: (2R,3S)-3-Isopropylmalate <=> 2-Isopropylmaleate + H2O (R04001, EC 4.2.1.33). Catalysed by 3-isopropylmalate/(R)-2-methylmalate dehydratase large subunit: VPUCM_0365; 3-isopropylmalate/(R)-2-methylmalate dehydratase small subunit: VPUCM_0364.
3) (2R,3S)-3-Isopropylmalate => 4-Methyl-2-oxopentanoate. (2R,3S)-3-Isopropylmalate + NAD+ <=> (2S)-2-Isopropyl-3-oxosuccinate + NADH + H+ (R04426, EC 1.1.1.85). Catalysed by 3-isopropylmalate dehydrogenase: VPUCM_0366. Then: 4-Methyl-2-oxopentanoate + CO2 <=> (2S)-2-Isopropyl-3-oxosuccinate (R01652). Non-enzymatic.

Ectoine biosynthesis, aspartate => ectoine (module M00033, complete in this genome):
1) L-Aspartate => 4-Phospho-L-aspartate. ATP + L-Aspartate <=> ADP + 4-Phospho-L-aspartate (R00480, EC 2.7.2.4). Catalysed by aspartate kinase: VPUCM_1800, VPUCM_2634, VPUCM_2820.
2) 4-Phospho-L-aspartate => L-Aspartate 4-semialdehyde. L-Aspartate 4-semialdehyde + Orthophosphate + NADP+ <=> 4-Phospho-L-aspartate + NADPH + H+ (R02291, EC 1.2.1.11). Catalysed by aspartate-semialdehyde dehydrogenase: VPUCM_2227, VPUCM_2281.
3) L-Aspartate 4-semialdehyde => L-2,4-Diaminobutanoate. L-Glutamate + L-Aspartate 4-semialdehyde <=> 2-Oxoglutarate + L-2,4-Diaminobutanoate (R06977, EC 2.6.1.76). Catalysed by diaminobutyrate-2-oxoglutarate transaminase: VPUCM_1276, VPUCM_1802.
4) L-2,4-Diaminobutanoate => N(gamma)-Acetyldiaminobutyrate. L-2,4-Diaminobutanoate + Acetyl-CoA <=> N(gamma)-Acetyldiaminobutyrate + CoA (R06978, EC 2.3.1.178). Catalysed by L-2,4-diaminobutyric acid acetyltransferase: VPUCM_1803.
5) N(gamma)-Acetyldiaminobutyrate => Ectoine. N(gamma)-Acetyldiaminobutyrate <=> H2O + Ectoine (R06979, EC 4.2.1.108). Catalysed by L-ectoine synthase: VPUCM_1801.

Isoleucine biosynthesis, pyruvate => 2-oxobutanoate (module M00535, partly present):
1) Pyruvate => (R)-2-Methylmalate. Reaction R07399. No gene is listed for this step.
2) (R)-2-Methylmalate => 2-Methylmaleate. (R)-2-Methylmalate <=> 2-Methylmaleate + H2O (R03896, EC 4.2.1.35). Catalysed by 3-isopropylmalate/(R)-2-methylmalate dehydratase large subunit: VPUCM_0365; 3-isopropylmalate/(R)-2-methylmalate dehydratase small subunit: VPUCM_0364.
3) 2-Methylmaleate => D-erythro-3-Methylmalate. 2-Methylmaleate + H2O <=> D-erythro-3-Methylmalate (R03898, EC 4.2.1.35). Catalysed by 3-isopropylmalate/(R)-2-methylmalate dehydratase large subunit: VPUCM_0365; 3-isopropylmalate/(R)-2-methylmalate dehydratase small subunit: VPUCM_0364.
4) D-erythro-3-Methylmalate => 2-Oxobutanoate. 2-Oxobutanoate + CO2 + NADH + H+ <=> D-erythro-3-Methylmalate + NAD+ (R00994, EC 1.1.1.85). Catalysed by 3-isopropylmalate dehydrogenase: VPUCM_0366.

Further reactions:
  2-Oxoglutarate <=> L-Glutamate. L-Alanine + 2-Oxoglutarate <=> Pyruvate + L-Glutamate (R00258, EC 2.6.1.2). Catalysed by alanine-synthesizing transaminase: VPUCM_1028.
  Links 2-Oxoglutarate + L-Phenylalanine and L-Glutamate + Phenylpyruvate. L-Phenylalanine + 2-Oxoglutarate <=> Phenylpyruvate + L-Glutamate (R00694, EC 2.6.1.1). Catalysed by aspartate aminotransferase: VPUCM_20830.
  Links 2-Oxoglutarate + L-Tyrosine and L-Glutamate + 3-(4-Hydroxyphenyl)pyruvate. L-Tyrosine + 2-Oxoglutarate <=> 3-(4-Hydroxyphenyl)pyruvate + L-Glutamate (R00734, EC 2.6.1.1). Catalysed by aspartate aminotransferase: VPUCM_20830.
  2-Oxoglutarate => Succinyl-CoA. 2-Oxoglutarate + CoA + NAD+ <=> Succinyl-CoA + CO2 + NADH + H+ (R08549, EC 1.2.1.105). Catalysed by 2-oxoglutarate dehydrogenase E1 component: VPUCM_2377; dihydrolipoyl dehydrogenase: VPUCM_2603; 2-oxoglutarate dehydrogenase E2 component (dihydrolipoamide succinyltransferase): VPUCM_2376.
  2-Oxoadipate => Glutaryl-CoA. 2-Oxoadipate + CoA + NAD+ <=> Glutaryl-CoA + CO2 + NADH + H+ (R01933, EC 1.2.1.-). Catalysed by dihydrolipoyl dehydrogenase: VPUCM_2603; 2-oxoglutarate dehydrogenase E2 component (dihydrolipoamide succinyltransferase): VPUCM_2376.
  2-Oxoadipate <=> L-2-Aminoadipate. L-2-Aminoadipate + 2-Oxoglutarate <=> 2-Oxoadipate + L-Glutamate (R01939, EC 2.6.1.39). Catalysed by 2-aminoadipate transaminase: VPUCM_20379.
  Pyruvate => Acetyl-CoA. Pyruvate + CoA + NAD+ <=> Acetyl-CoA + CO2 + NADH + H+ (R00209, EC 1.2.1.104). Catalysed by pyruvate dehydrogenase E1 component: VPUCM_2605; dihydrolipoyl dehydrogenase: VPUCM_2603; pyruvate dehydrogenase E2 component (dihydrolipoyllysine-residue acetyltransferase): VPUCM_2604.
  3-Methyl-2-oxobutanoic acid => 2-Methylpropanoyl-CoA. 3-Methyl-2-oxobutanoic acid + CoA + NAD+ <=> 2-Methylpropanoyl-CoA + CO2 + NADH + H+ (R01210, EC 1.2.1.25). Catalysed by 2-oxoisovalerate dehydrogenase E1 component subunit alpha: VPUCM_20991; 2-oxoisovalerate dehydrogenase E1 component subunit beta: VPUCM_20992; dihydrolipoyl dehydrogenase: VPUCM_2603; 2-oxoisovalerate dehydrogenase E2 component (dihydrolipoyl transacylase): VPUCM_20993.
  2-Oxobutanoate <=> (S)-2-Aminobutanoate. (S)-2-Aminobutanoate + 2-Oxoglutarate <=> 2-Oxobutanoate + L-Glutamate (R10991, EC 2.6.1.42). Catalysed by branched-chain amino acid aminotransferase: VPUCM_3142.
  (S)-3-Methyl-2-oxopentanoic acid => (S)-2-Methylbutanoyl-CoA. (S)-3-Methyl-2-oxopentanoic acid + CoA + NAD+ <=> (S)-2-Methylbutanoyl-CoA + CO2 + NADH + H+ (R03171, EC 1.2.1.25). Catalysed by 2-oxoisovalerate dehydrogenase E1 component subunit alpha: VPUCM_20991; 2-oxoisovalerate dehydrogenase E1 component subunit beta: VPUCM_20992; dihydrolipoyl dehydrogenase: VPUCM_2603; 2-oxoisovalerate dehydrogenase E2 component (dihydrolipoyl transacylase): VPUCM_20993.
  Oxaloacetate <=> L-Aspartate. L-Aspartate + 2-Oxoglutarate <=> Oxaloacetate + L-Glutamate (R00355, EC 2.6.1.1). Catalysed by aspartate aminotransferase: VPUCM_20830.
  alpha-Isopropylmalate => (2R,3S)-3-Isopropylmalate. (2R,3S)-3-Isopropylmalate <=> alpha-Isopropylmalate (R10170, EC 4.2.1.33). Catalysed by 3-isopropylmalate/(R)-2-methylmalate dehydratase large subunit: VPUCM_0365; 3-isopropylmalate/(R)-2-methylmalate dehydratase small subunit: VPUCM_0364.
  (2R,3S)-3-Isopropylmalate => 4-Methyl-2-oxopentanoate. (2R,3S)-3-Isopropylmalate + NAD+ <=> 4-Methyl-2-oxopentanoate + CO2 + NADH + H+ (R10052, EC 1.1.1.85). Catalysed by 3-isopropylmalate dehydrogenase: VPUCM_0366.
  4-Methyl-2-oxopentanoate <=> L-Leucine. L-Leucine + 2-Oxoglutarate <=> 4-Methyl-2-oxopentanoate + L-Glutamate (R01090, EC 2.6.1.42). Catalysed by branched-chain amino acid aminotransferase: VPUCM_3142.
  4-Methyl-2-oxopentanoate => 3-Methylbutanoyl-CoA. 4-Methyl-2-oxopentanoate + CoA + NAD+ <=> 3-Methylbutanoyl-CoA + CO2 + NADH + H+ (R01651, EC 1.2.1.25). Catalysed by 2-oxoisovalerate dehydrogenase E1 component subunit alpha: VPUCM_20991; 2-oxoisovalerate dehydrogenase E1 component subunit beta: VPUCM_20992; dihydrolipoyl dehydrogenase: VPUCM_2603; 2-oxoisovalerate dehydrogenase E2 component (dihydrolipoyl transacylase): VPUCM_20993.
  L-Alanine <=> Pyruvate. L-Alanine + Glyoxylate <=> Pyruvate + Glycine (R00369, EC 2.6.1.44, 2.6.1.-). Catalysed by alanine-glyoxylate transaminase / serine-glyoxylate transaminase / serine-pyruvate transaminase: VPUCM_2817; 2-aminoadipate transaminase: VPUCM_20379.
  2-(2'-Methylthio)ethylmalic acid <=> 3-(2'-Methylthio)ethylmalic acid (R08620, EC 4.2.1.170). Catalysed by 3-isopropylmalate/(R)-2-methylmalate dehydratase large subunit: VPUCM_0365.
  Links 2-Oxo-5-methylthiopentanoic acid and Homomethionine. 2-Oxo-5-methylthiopentanoic acid + L-Amino acid <=> Homomethionine + 2-Oxo acid (R08622, EC 2.6.1.-). Catalysed by branched-chain amino acid aminotransferase: VPUCM_3142.
  2-(3'-Methylthio)propylmalic acid <=> 3-(3'-Methylthio)propylmalic acid (R08624, EC 4.2.1.170). Catalysed by 3-isopropylmalate/(R)-2-methylmalate dehydratase large subunit: VPUCM_0365.
  Links 2-Oxo-6-methylthiohexanoic acid and Dihomomethionine. 2-Oxo-6-methylthiohexanoic acid + L-Amino acid <=> Dihomomethionine + 2-Oxo acid (R08626, EC 2.6.1.-). Catalysed by branched-chain amino acid aminotransferase: VPUCM_3142.
  2-(4'-Methylthio)butylmalic acid <=> 3-(4'-Methylthio)butylmalic acid (R08628, EC 4.2.1.170). Catalysed by 3-isopropylmalate/(R)-2-methylmalate dehydratase large subunit: VPUCM_0365.
  2-(5'-Methylthio)pentylmalic acid <=> 3-(5'-Methylthio)pentylmalic acid (R08634, EC 4.2.1.170). Catalysed by 3-isopropylmalate/(R)-2-methylmalate dehydratase large subunit: VPUCM_0365.
  2-(6'-Methylthio)hexylmalic acid <=> 3-(6'-Methylthio)hexylmalic acid (R08641, EC 4.2.1.170). Catalysed by 3-isopropylmalate/(R)-2-methylmalate dehydratase large subunit: VPUCM_0365.
  2-(7'-Methylthio)heptylmalic acid <=> 3-(7'-Methylthio)heptylmalic acid (R08645, EC 4.2.1.170). Catalysed by 3-isopropylmalate/(R)-2-methylmalate dehydratase large subunit: VPUCM_0365.

Modules complete in this genome:
  Valine/isoleucine biosynthesis, pyruvate => valine / 2-oxobutanoate => isoleucine (M00019)
  Ornithine biosynthesis, glutamate => ornithine (M00028)
  Ectoine biosynthesis, aspartate => ectoine (M00033)
  Citrate cycle, first carbon oxidation, oxaloacetate => 2-oxoglutarate (M00010)
  Citrate cycle, second carbon oxidation, 2-oxoglutarate => oxaloacetate (M00011)
  Leucine biosynthesis, 2-oxoisovalerate => 2-oxoisocaproate (M00432)
  Pyruvate oxidation, pyruvate => acetyl-CoA (M00307)

Related pathways:
  Citrate cycle (TCA cycle); Arginine biosynthesis; Alanine, aspartate and glutamate metabolism; Glycine, serine and threonine metabolism; Cysteine and methionine metabolism; Valine, leucine and isoleucine biosynthesis; Lysine biosynthesis; Lysine degradation; Pyruvate metabolism; Propanoate metabolism; Methane metabolism
